histamine degradation in an organism or community that the file does not name
Subsystem of miBC2022_Adlercreutzia_aquisgranensis_DSM108611-draft (thh32/MiMiC2), a genome-scale metabolic model of an organism or community that the file does not name. It holds 25 reactions and 1 gene.

reaction | equation | compartment | EC | gene rule | PMID
rxn00196_c0: 2,5-dioxopentanoate:NADP+ 5-oxidoreductase | H2O + NADP + 2,5-Dioxopentanoate <=> 2 H+ + 2-Oxoglutarate + NADPH | cytosol | 1.2.1.3, 1.1.1.70 | NODE_3_length_224018_cov_390.624977_140438_139119 | -
rxn00506_c0: Acetaldehyde:NAD+ oxidoreductase | H2O + NAD + Acetaldehyde => 2 H+ + NADH + Acetate | cytosol | 1.2.1.3, 1.1.1.70 | NODE_3_length_224018_cov_390.624977_140438_139119 | -
rxn00653_c0: 3-aminopropanal:NAD+ oxidoreductase | 2 H+ + NADH + beta-Alanine <=> H2O + NAD + 3-Aminopropanal | cytosol | 1.2.1.3, 1.1.1.70 | NODE_3_length_224018_cov_390.624977_140438_139119 | -
rxn01286_c0: D-Glyceraldehyde:NAD+ oxidoreductase | H2O + NAD + D-Glyceraldehyde => 2 H+ + NADH + Glycerate | cytosol | 1.2.1.3, 1.1.1.70 | NODE_3_length_224018_cov_390.624977_140438_139119 | -
rxn01459_c0: 4-Aminobutyraldehyde:NAD+ oxidoreductase | H2O + NADP + 4-Aminobutanal => 2 H+ + NADPH + GABA | cytosol | 1.2.1.3, 1.1.1.70 | NODE_3_length_224018_cov_390.624977_140438_139119 | -
rxn01851_c0: 4-aminobutanal:NAD+ 1-oxidoreductase | H2O + NAD + 4-Aminobutanal => 2 H+ + NADH + GABA | cytosol | 1.2.1.3, 1.1.1.70 | NODE_3_length_224018_cov_390.624977_140438_139119 | -
rxn01937_c0: Indole-3-acetaldehyde:NAD+ oxidoreductase | H2O + NAD + Indoleacetaldehyde <=> 2 H+ + NADH + Indoleacetate | cytosol | 1.2.1.3, 1.1.1.70 | NODE_3_length_224018_cov_390.624977_140438_139119 | -
rxn02106_c0: 2-Propyn-1-al:NAD+ oxidoreductase | H2O + NAD + 2-Propyn-1-al <=> 2 H+ + NADH + Propynoate | cytosol | 1.2.1.3, 1.1.1.70 | NODE_3_length_224018_cov_390.624977_140438_139119 | -
rxn02122_c0: D-Glucuronolactone:NAD+ oxidoreductase | 2 H2O + NAD + Glucurone => 3 H+ + NADH + D-Glucarate | cytosol | 1.2.1.3, 1.1.1.70 | NODE_3_length_224018_cov_390.624977_140438_139119 | -
rxn02350_c0: 4-Trimethylammoniobutanal:NAD+ 1-oxidoreductase | H2O + NAD + 4-Trimethylammoniobutanal <=> 2 H+ + NADH + gamma-butyrobetaine | cytosol | 1.2.1.3, 1.1.1.70 | NODE_3_length_224018_cov_390.624977_140438_139119 | -
rxn02364_c0: 3,4-Dihydroxyphenylacetaldehyde:NAD+ oxidoreductase | H2O + NAD + Protocatechuatealdehyde <=> 2 H+ + NADH + Homoprotocatechuate | cytosol | 1.2.1.3, 1.1.1.70 | NODE_3_length_224018_cov_390.624977_140438_139119 | -
rxn02729_c0: (S)-Methylmalonate semialdehyde:NAD+ oxidoreductase | H2O + NAD + 3-Oxo-2-methylpropanoate <=> 2 H+ + NADH + Methylmalonate | cytosol | 1.2.1.3, 1.1.1.70 | NODE_3_length_224018_cov_390.624977_140438_139119 | -
rxn02853_c0: Imidazole acetaldehyde:NAD+ oxidoreductase | H2O + NAD + Imidazole acetaldehyde <=> 2 H+ + NADH + 4-Imidazoleacetate | cytosol | 1.2.1.3, 1.1.1.70 | NODE_3_length_224018_cov_390.624977_140438_139119 | -
rxn03106_c0: 3alpha,7alpha-Dihydroxy-5beta-cholestan-26-al:NAD+ oxidoreductase | H2O + NAD + 3alpha,7alpha-Dihydroxy-5beta-cholestan-26-al <=> 2 H+ + NADH + 3alpha,7alpha-Dihydroxy-5beta-cholestanate | cytosol | 1.2.1.3, 1.1.1.70 | NODE_3_length_224018_cov_390.624977_140438_139119 | -
rxn03335_c0: 3,4-Dihydroxymandelaldehyde:NAD+ oxidoreductase | H2O + NAD + 3,4-Dihydroxymandelaldehyde <=> 2 H+ + NADH + Dihydroxymandelic acid | cytosol | 1.2.1.3, 1.1.1.70 | NODE_3_length_224018_cov_390.624977_140438_139119 | -
rxn03343_c0: 3-Methoxy-4-hydroxyphenylglycolaldehyde:NAD+ oxidoreductase | H2O + NAD + 3-Methoxy-4-hydroxyphenylglycolaldehyde <=> 2 H+ + NADH + Vanillylmandelic acid | cytosol | 1.2.1.3, 1.1.1.70 | NODE_3_length_224018_cov_390.624977_140438_139119 | -
rxn03354_c0: 5-Hydroxyindoleacetaldehyde:NAD+ oxidoreductase | H2O + NAD + 5-Hydroxyindoleacetaldehyde <=> 2 H+ + NADH + 5-Hydroxyindoleacetate | cytosol | 1.2.1.3, 1.1.1.70 | NODE_3_length_224018_cov_390.624977_140438_139119 | -
rxn03423_c0: N4-Acetylaminobutanal:NAD+ oxidoreductase | H2O + NAD + N4-Acetylaminobutanal <=> 2 H+ + NADH + 4-Acetamidobutanoate | cytosol | 1.2.1.3, 1.1.1.70 | NODE_3_length_224018_cov_390.624977_140438_139119 | -
rxn03598_c0: Chloroacetaldehyde:NAD+ oxidoreductase | H2O + NAD + 2-Chloroethanal <=> 2 H+ + NADH + Chloroacetic acid | cytosol | 1.2.1.3, 1.1.1.70 | NODE_3_length_224018_cov_390.624977_140438_139119 | -
rxn04234_c0: Aldehyde:NAD+ oxidoreductase | H2O + NAD + Perillaldehyde <=> 2 H+ + NADH + Perillic acid | cytosol | 1.2.1.3, 1.1.1.70 | NODE_3_length_224018_cov_390.624977_140438_139119 | -
rxn09975_c0: 1-octanal dehydrogenase (NAD+) | H2O + NAD + octanal <=> 2 H+ + NADH + octanoate | cytosol | 1.2.1.3, 1.1.1.70 | NODE_3_length_224018_cov_390.624977_140438_139119 | -
rxn19124_c0: fatty aldehyde dehydrogenase | H2O + NAD + 1-Octanal <=> 2 H+ + NADH + octanoate | cytosol | 1.2.1.3, 1.1.1.70 | NODE_3_length_224018_cov_390.624977_140438_139119 | -
rxn31363_c0: aldehyde dehydrogenase, putative / antiquitin, putative | H2O + NADP + Acetaldehyde => 2 H+ + NADPH + Acetate | cytosol | 1.2.1.3, 1.1.1.70 | NODE_3_length_224018_cov_390.624977_140438_139119 | -
rxn33160_c0: 3-Butyn-1-al:NAD+ oxidoreductase | H2O + NAD + 3-Butyn-1-al <=> 2 H+ + NADH + 3-Butynoate | cytosol | 1.2.1.3, 1.1.1.70 | NODE_3_length_224018_cov_390.624977_140438_139119 | -
rxn38862_c0: ALDEHYDE DEHYDROGENASE | H2O + NAD + 2-Oxopropanal => Pyruvate + 2 H+ + NADH | cytosol | 1.2.1.3, 1.1.1.70 | NODE_3_length_224018_cov_390.624977_140438_139119 | -